MG1363_20190628 (pcLactis), a genome-scale metabolic model of Lactococcus cremoris subsp. cremoris MG1363: subsystems with one or two reactions

1. 2-Methyl-4-amino-5-hydroxymethylpyrimidine diphosphatase
   H2O + 2-Methyl-4-amino-5-hydroxymethylpyrimidine diphosphate -> Phosphate + H + 4-Amino-2-methyl-5-phosphomethylpyrimidine  (cytosol)
   Genes: llmg_0765
Subsystem: Antibiotic resistance

1. 3 hydroxyisobutyrate dehydrogenase
   3 Hydroxy 2 methylpropanoate + NAD+ -> 2 Methyl 3 oxopropanoate + H + Nicotinamide adenine dinucleotide reduced  (cytosol)
   Genes: ywjF
Subsystem: Valine leucine and isoleucine degradation